dTDP-3-acetamido-3,6-dideoxy-alpha-D-glucose biosynthesis in Phycisphaera mikurensis
Subsystem of Phycisphaera-mikurensis (paromita98/RECONSTRUCTION-OF-GENOME-SCALE-METABOLIC-MODEL), a genome-scale metabolic model of Phycisphaera mikurensis. It holds 3 reactions and 3 genes.

- Glucose-1-phosphate + TTP <-> PPi + dTDPglucose in the cytosol. dTTP:alpha-D-glucose-1-phosphate thymidylyltransferase (EC 2.7.7.24), encoded by NC_017080_1_479904_480758. KEGG R02328; MetaNetX MNXR99846.
- dTDPglucose -> H2O + dTDP-4-oxo-6-deoxy-D-glucose in the cytosol. dTDPglucose 4,6-hydro-lyase (EC 4.2.1.46), encoded by NC_017080_1_462757_463713. KEGG R06513; MetaNetX MNXR104761.
- L-Glutamate + dTDP-3-oxo-6-deoxy-D-glucose <-> 2-Oxoglutarate + dTDP-3-amino-3,6-dideoxy-D-glucose in the cytosol. dTDP-3-amino-3,6-dideoxy-alpha-D-glucopyranose:2-oxoglutarate aminotransferase (EC 2.6.1.89), encoded by NC_017080_1_2437045_2436047. KEGG R06423; MetaNetX MNXR110239.